Gut microbiome atlas model msp_0429: Aminobenzoate degradation
Organism: Alistipes timonensis (metagenomic species pangenome msp_0429)
4 reactions.
The model file names no subsystems; reactions are grouped by the subsystem or pathway that their identifiers have in BiGG, VMH, KEGG or MetaCyc, so a group may be only a fragment of its pathway.

1. 4-Nitrophenyl phosphate phosphohydrolase, EC 3.1.3.1, 3.1.3.2, 3.1.3.41
   H2O + 4-Nitrophenyl phosphate => Phosphate + H+ + PNP  (cytosol)

2. anthranilyl-CoA,NADH:oxygen oxidoreductase (de-aromatizing), EC 1.14.13.40
   2 NADH + O2 + 2 H+ + Anthranilyl-CoA => H2O + 2 NAD + 2-Amino-5-oxo-cyclohex-1-enecarboxy-CoA  (cytosol)

3. anthranilyl-CoA,NADH:oxygen oxidoreductase (de-aromatizing), EC 1.14.13.40
   2 NADPH + O2 + 2 H+ + Anthranilyl-CoA => H2O + 2 NADP + 2-Amino-5-oxo-cyclohex-1-enecarboxy-CoA  (cytosol)

4. Nitrile aminohydrolase, EC 3.5.5.1
   2 H2O + Cyanobenzene <=> NH3 + Benzoate  (cytosol)